P1_C10 (Mvgnu/glyclact): Carbohydrates and related molecules
Organism: an organism or community that the file does not name
5 reactions and 2 genes.
The model file names no subsystems; reactions are grouped by the subsystem or pathway that their identifiers have in BiGG, VMH, KEGG or MetaCyc, so a group may be only a fragment of its pathway.

1. Aldehyde dehydrogenase  aminoacetaldehyde  NAD
   Aminoacetaldehyde C2H5NO + H2O + NAD+ → Glycine + 2 H+ + NADH  (cytosol)

2. Beta glucosidase  cellobiose, EC 3.2.1.21, 3.2.1.74
   Cellobiose + H2O → 2 D-Glucose  (extracellular space)
   Genes: NLLLEJLF_02801

3. Gluconokinase, EC 2.7.1.12
   ATP + D Gluconate ⇌ 6-Phospho-D-gluconate + ADP + H+  (cytosol)

4. B phosphoglucomutase, EC 5.4.2.6
   Beta D glucose 6 phosphate ⇌ Beta D Glucose 1 phosphate  (cytosol)

5. Salicin 6 phosphate glucohydrolase, EC 3.2.1.86
   H2O + Salicin 6-phosphate → 2 Hydroxymethyl phenol + D-Glucose 6-phosphate  (cytosol)
   Genes: NLLLEJLF_02378